Eggerthella lenta DSM 2243 (maitevs/proyecto_redes): Valine, leucine, and isoleucine metabolism
Organism: Eggerthella lenta DSM 2243
19 reactions and 12 genes.
The model file names no subsystems; reactions are grouped by the subsystem or pathway that their identifiers have in BiGG, VMH, KEGG or MetaCyc, so a group may be only a fragment of its pathway.

1. Acyl-CoA dehydrogenase (Isobutiryl-CoA) (ACOADH2), EC 1.3.99.2
   2 Isobutylyrl-CoA + O2 → 2 2-Methylprop-2-enoyl-CoA + 2 H2O  (cytosol)
   Genes: g.1738.peg.2527

2. (S)-2-Aceto-2-hydroxybutanoate pyruvate-lyase (carboxylating) (ACHBPL)
   2-Oxobutanoate + Hydroxy ethyl Thiamin diphosphate ⇌ (S)-2-Aceto-2-hydroxybutanoate + Thiamine diphosphate  (cytosol)
   Genes: 479437.5.1941_7.peg or 479437.5.1942_6.peg

3. (S)-2-Aceto-2-hydroxybutanoate isomerase (2AHBUTI)
   (S)-2-Aceto-2-hydroxybutanoate ⇌ (R)-3-Hydroxy-3-methyl-2-oxopentanoate  (cytosol)
   Genes: g.1738.peg.2675

4. (R)-2,3-Dihydroxy-3-methylpentanoate:NADP+ oxidoreductase (23DHMPO)
   (R)-2,3-Dihydroxy-3-methylpentanoate + NADP+ ⇌ (R)-3-Hydroxy-3-methyl-2-oxopentanoate + H+ + NADPH  (cytosol)
   Genes: g.1738.peg.2675

5. Ketol-acid reductoisomerase (2-Acetolactate) (KARA2), EC 1.1.1.86
   (S)-2-Aceto-2-hydroxybutanoate + H+ + NADPH ⇌ (R)-2,3-Dihydroxy-3-methylpentanoate + NADP+  (cytosol)
   Genes: 479437.5.1940.peg

6. Dihydroxy-acid dehydratase (2,3-dihydroxy-3-methylpentanoate) (DHAD2), EC 4.2.1.9
   (R)-2,3-Dihydroxy-3-methylpentanoate → 3-methyl-2-oxopentanoate + H2O  (cytosol)
   Genes: 479437.5.1943.peg

7. Isoleucine Transaminase (ILETA), EC 2.6.1.42
   2-Oxoglutarate + L-isoleucine ⇌ 3-methyl-2-oxopentanoate + L-glutamate  (cytosol)
   Genes: 479437.5.398_18.peg

8. Leucine Transaminase (LEUTA), EC 2.6.1.42, 2.6.1.6, 2.6.1.67
   2-Oxoglutarate + L-leucine ⇌ 4-methyl-2-oxopentanoate + L-glutamate  (cytosol)
   Genes: 479437.5.398_18.peg

9. Valine Transaminase (VALTA), EC 2.6.1.42, 2.6.1.6
   2-Oxoglutarate + L-valine ⇌ 3-methyl-2-oxobutanoate + L-glutamate  (cytosol)
   Genes: 479437.5.398_18.peg

10. 3-methyl-2-oxobutanoate synthase (3MOBS)
   3-Carboxy-3-hydroxy-4-methylpentanoate + CoA + H+ ⇌ 3-methyl-2-oxobutanoate + Acetyl-CoA + H2O  (cytosol)
   Genes: 479437.5.1930.peg

11. Citramalate synthase (CITRAMALS)
   Acetyl-CoA + H2O + Pyruvate → (R)-2-Methylmalate + CoA + H+  (cytosol)
   Genes: 479437.5.399.peg

12. 3-isopropylmalate dehydrogenase (EC 1.1.1.85) (IPMDr)
   3-Carboxy-2-hydroxy-4-methylpentanoate + NAD+ ⇌ 3-Carboxy-4-methyl-2-oxopentanoate + H+ + NADH  (cytosol)
   Genes: 479437.5.618.peg

13. 2-Oxo-4-methyl-3-carboxypentanoate decarboxylation (OMCDC), EC 1.1.1.85
   3-Carboxy-4-methyl-2-oxopentanoate + H+ → 4-methyl-2-oxopentanoate + CO2  (cytosol)

14. 3-isopropylmalate dehydratase (IPPMIa), EC 4.2.1.33
   3-Carboxy-2-hydroxy-4-methylpentanoate ⇌ 2-Isopropylmaleate + H2O  (cytosol)
   Genes: 479437.5.616_15.peg or 479437.5.617_16.peg

15. 2-isopropylmalate hydratase (IPPMIb), EC 4.2.1.33
   2-Isopropylmaleate + H2O ⇌ 3-Carboxy-3-hydroxy-4-methylpentanoate  (cytosol)
   Genes: 479437.5.616_15.peg or 479437.5.617_16.peg

16. Ketol-acid reductoisomerase (2,3-dihydroxy-3-methylbutanoate) (KARA1), EC 1.1.1.383, 1.1.1.86
   (R)-2,3-Dihydroxy-3-methylbutanoate + NADP+ ⇌ (S)-2-Acetolactate + H+ + NADPH  (cytosol)
   Genes: 479437.5.1940.peg

17. (S)-2-Acetolactate isomerase (ALACI)
   (S)-2-Acetolactate ⇌ 2-Oxo-3-hydroxyisovalerate  (cytosol)
   Genes: 479437.5.1940.peg

18. Ketol-acid reductoisomerase (2,3-dihydroxy-3-methylbutanoate) (KARA3)
   (R)-2,3-Dihydroxy-3-methylbutanoate + NADP+ ⇌ 2-Oxo-3-hydroxyisovalerate + H+ + NADPH  (cytosol)
   Genes: 479437.5.1940.peg

19. Dihydroxy-acid dehydratase (2,3-dihydroxy-3-methylbutanoate) (DHAD1), EC 4.2.1.9
   (R)-2,3-Dihydroxy-3-methylbutanoate → 3-methyl-2-oxobutanoate + H2O  (cytosol)
   Genes: 479437.5.1943.peg

Genes: g.1738.peg.2527, 479437.5.1930.peg, 479437.5.1941_7.peg, 479437.5.1942_6.peg, 479437.5.618.peg, 479437.5.616_15.peg, 479437.5.617_16.peg, g.1738.peg.2675, 479437.5.1940.peg, 479437.5.398_18.peg, 479437.5.1943.peg, 479437.5.399.peg